# Biosynthesis of amino acids - Helicobacter pylori oki898
KEGG pathway hpyj01230
Organism: Helicobacter pylori oki898 (Prokaryotes > Bacteria > Campylobacterota > Helicobacter)
Derived from the reference map by orthology, which does not show that the pathway is active here.
Only part of this genome's gene assignments is listed here.
Class: Pathway map

[Shikimate pathway, phosphoenolpyruvate + erythrose-4P => chorismate (module M00022, complete in this genome)]
1) Phosphoenolpyruvate + D-Erythrose 4-phosphate => 2-Dehydro-3-deoxy-D-arabino-heptonate 7-phosphate. Phosphoenolpyruvate + D-Erythrose 4-phosphate + H2O <=> 2-Dehydro-3-deoxy-D-arabino-heptonate 7-phosphate + Orthophosphate (R01826, EC 2.5.1.54). Catalysed by 3-deoxy-7-phosphoheptulonate synthase: HPOKI898_00970.
2) 2-Dehydro-3-deoxy-D-arabino-heptonate 7-phosphate => 3-Dehydroquinate. 2-Dehydro-3-deoxy-D-arabino-heptonate 7-phosphate <=> 3-Dehydroquinate + Orthophosphate (R03083, EC 4.2.3.4). Catalysed by 3-dehydroquinate synthase: HPOKI898_01720.
3) 3-Dehydroquinate => 3-Dehydroshikimate. 3-Dehydroquinate <=> 3-Dehydroshikimate + H2O (R03084, EC 4.2.1.10). Catalysed by 3-dehydroquinate dehydratase II: HPOKI898_02355.
4) 3-Dehydroshikimate => Shikimate. Shikimate + NADP+ <=> 3-Dehydroshikimate + NADPH + H+ (R02413, EC 1.1.1.25). Catalysed by shikimate dehydrogenase: HPOKI898_06640.
5) Shikimate => Shikimate 3-phosphate. ATP + Shikimate <=> ADP + Shikimate 3-phosphate (R02412, EC 2.7.1.71). Catalysed by shikimate kinase: HPOKI898_01095.
6) Shikimate 3-phosphate => 5-O-(1-Carboxyvinyl)-3-phosphoshikimate. Phosphoenolpyruvate + Shikimate 3-phosphate <=> Orthophosphate + 5-O-(1-Carboxyvinyl)-3-phosphoshikimate (R03460, EC 2.5.1.19). Catalysed by 3-phosphoshikimate 1-carboxyvinyltransferase: HPOKI898_05540.
7) 5-O-(1-Carboxyvinyl)-3-phosphoshikimate => Chorismate. 5-O-(1-Carboxyvinyl)-3-phosphoshikimate <=> Chorismate + Orthophosphate (R01714, EC 4.2.3.5). Catalysed by chorismate synthase: HPOKI898_03695.

[Tryptophan biosynthesis, chorismate => tryptophan (module M00023, complete in this genome)]
1) Chorismate => Anthranilate. Chorismate + Ammonia <=> Anthranilate + Pyruvate + H2O (R00985, EC 4.1.3.27). Catalysed by anthranilate synthase component I: HPOKI898_06805; anthranilate synthase component II: HPOKI898_06800. Alternatively: Chorismate + L-Glutamine <=> Anthranilate + Pyruvate + L-Glutamate (R00986, EC 4.1.3.27). Catalysed by anthranilate synthase component I: HPOKI898_06805; anthranilate synthase component II: HPOKI898_06800.
2) Anthranilate => N-(5-Phospho-D-ribosyl)anthranilate. N-(5-Phospho-D-ribosyl)anthranilate + Diphosphate <=> Anthranilate + 5-Phospho-alpha-D-ribose 1-diphosphate (R01073, EC 2.4.2.18). Catalysed by anthranilate phosphoribosyltransferase: HPOKI898_06795.
3) N-(5-Phospho-D-ribosyl)anthranilate <=> 1-(2-Carboxyphenylamino)-1-deoxy-D-ribulose 5-phosphate (R03509, EC 5.3.1.24). Catalysed by indole-3-glycerol phosphate synthase / phosphoribosylanthranilate isomerase: HPOKI898_06790.
4) 1-(2-Carboxyphenylamino)-1-deoxy-D-ribulose 5-phosphate => Indoleglycerol phosphate. 1-(2-Carboxyphenylamino)-1-deoxy-D-ribulose 5-phosphate <=> Indoleglycerol phosphate + CO2 + H2O (R03508, EC 4.1.1.48). Catalysed by indole-3-glycerol phosphate synthase: HPOKI898_01685; indole-3-glycerol phosphate synthase / phosphoribosylanthranilate isomerase: HPOKI898_06790.
5) Indoleglycerol phosphate => L-Tryptophan. L-Serine + Indoleglycerol phosphate <=> L-Tryptophan + D-Glyceraldehyde 3-phosphate + H2O (R02722, EC 4.2.1.20). Catalysed by tryptophan synthase alpha chain: HPOKI898_06780; tryptophan synthase beta chain: HPOKI898_06785.

[Threonine biosynthesis, aspartate => homoserine => threonine (module M00018, complete in this genome)]
1) L-Aspartate => 4-Phospho-L-aspartate. ATP + L-Aspartate <=> ADP + 4-Phospho-L-aspartate (R00480, EC 2.7.2.4). Catalysed by aspartate kinase: HPOKI898_06525.
2) 4-Phospho-L-aspartate => L-Aspartate 4-semialdehyde. L-Aspartate 4-semialdehyde + Orthophosphate + NADP+ <=> 4-Phospho-L-aspartate + NADPH + H+ (R02291, EC 1.2.1.11). Catalysed by aspartate-semialdehyde dehydrogenase: HPOKI898_06275.
3) L-Aspartate 4-semialdehyde => L-Homoserine. L-Homoserine + NAD+ <=> L-Aspartate 4-semialdehyde + NADH + H+ (R01773, EC 1.1.1.3). Catalysed by homoserine dehydrogenase: HPOKI898_02925. Alternatively: L-Homoserine + NADP+ <=> L-Aspartate 4-semialdehyde + NADPH + H+ (R01775, EC 1.1.1.3). Catalysed by homoserine dehydrogenase: HPOKI898_02925.
4) L-Homoserine => O-Phospho-L-homoserine. ATP + L-Homoserine <=> ADP + O-Phospho-L-homoserine (R01771, EC 2.7.1.39). Catalysed by homoserine kinase: HPOKI898_02295.
5) O-Phospho-L-homoserine => L-Threonine. O-Phospho-L-homoserine + H2O <=> L-Threonine + Orthophosphate (R01466, EC 4.2.3.1). Catalysed by threonine synthase: HPOKI898_00795.

[Pentose phosphate pathway, non-oxidative phase, fructose-6P => ribose-5P (module M00007, complete in this genome)]
1) D-Fructose 6-phosphate + D-Glyceraldehyde 3-phosphate <=> D-Erythrose 4-phosphate + D-Xylulose 5-phosphate (R01067, EC 2.2.1.1). Catalysed by transketolase: HPOKI898_02100.
2) D-Erythrose 4-phosphate + D-Fructose 6-phosphate <=> Sedoheptulose 7-phosphate + D-Glyceraldehyde 3-phosphate. Sedoheptulose 7-phosphate + D-Glyceraldehyde 3-phosphate <=> D-Erythrose 4-phosphate + D-Fructose 6-phosphate (R08575, EC 2.2.1.2). Catalysed by transaldolase: HPOKI898_07570.
3) Sedoheptulose 7-phosphate + D-Glyceraldehyde 3-phosphate <=> D-Ribose 5-phosphate + D-Xylulose 5-phosphate (R01641, EC 2.2.1.1). Catalysed by transketolase: HPOKI898_02100.
4) D-Xylulose 5-phosphate <=> D-Ribulose 5-phosphate. D-Ribulose 5-phosphate <=> D-Xylulose 5-phosphate (R01529, EC 5.1.3.1). Catalysed by ribulose-phosphate 3-epimerase: HPOKI898_07870.
5) D-Ribulose 5-phosphate <=> D-Ribose 5-phosphate. D-Ribose 5-phosphate <=> D-Ribulose 5-phosphate (R01056, EC 5.3.1.6). Catalysed by ribose 5-phosphate isomerase B: HPOKI898_04145.

[Citrate cycle, first carbon oxidation, oxaloacetate => 2-oxoglutarate (module M00010, complete in this genome)]
1) Oxaloacetate + Acetyl-CoA => Citrate. Citrate + CoA <=> Acetyl-CoA + H2O + Oxaloacetate (R00351, EC 2.3.3.1). Catalysed by citrate synthase: gltA (HPOKI898_00170).
2) Citrate => Isocitrate. Citrate <=> cis-Aconitate + H2O (R01325, EC 4.2.1.3). Catalysed by aconitate hydratase 2 / 2-methylisocitrate dehydratase: HPOKI898_03140. Then: Isocitrate <=> cis-Aconitate + H2O (R01900, EC 4.2.1.3). Catalysed by aconitate hydratase 2 / 2-methylisocitrate dehydratase: HPOKI898_03140. Alternatively: Citrate <=> Isocitrate (R01324, EC 4.2.1.3). Catalysed by aconitate hydratase 2 / 2-methylisocitrate dehydratase: HPOKI898_03140.
3) Isocitrate => 2-Oxoglutarate. Isocitrate + NADP+ <=> Oxalosuccinate + NADPH + H+ (R01899, EC 1.1.1.42). Catalysed by isocitrate dehydrogenase: HPOKI898_00175. Then: Oxalosuccinate <=> 2-Oxoglutarate + CO2 (R00268, EC 1.1.1.42). Catalysed by isocitrate dehydrogenase: HPOKI898_00175. Alternatively: Isocitrate + NADP+ <=> 2-Oxoglutarate + CO2 + NADPH + H+ (R00267, EC 1.1.1.42). Catalysed by isocitrate dehydrogenase: HPOKI898_00175.

[Cysteine biosynthesis, serine => cysteine (module M00021, complete in this genome)]
1) L-Serine => O-Acetyl-L-serine. L-Serine + Acetyl-CoA <=> O-Acetyl-L-serine + CoA (R00586, EC 2.3.1.30). Catalysed by serine O-acetyltransferase: HPOKI898_06410.
2) O-Acetyl-L-serine + Hydrogen sulfide => L-Cysteine. O-Acetyl-L-serine + Hydrogen sulfide <=> L-Cysteine + Acetate (R00897, EC 2.5.1.47). Catalysed by cysteine synthase: HPOKI898_00840.

[Lysine biosynthesis, succinyl-DAP pathway, aspartate => lysine (module M00016, partly present)]
1) L-Aspartate => 4-Phospho-L-aspartate. Reaction R00480 (HPOKI898_06525), as in step 1 of module M00018.
2) 4-Phospho-L-aspartate => L-Aspartate 4-semialdehyde. Reaction R02291 (HPOKI898_06275), as in step 2 of module M00018.
3) L-Aspartate 4-semialdehyde => (2S,4S)-4-Hydroxy-2,3,4,5-tetrahydrodipicolinate. L-Aspartate 4-semialdehyde + Pyruvate <=> (2S,4S)-4-Hydroxy-2,3,4,5-tetrahydrodipicolinate + H2O (R10147, EC 4.3.3.7). Catalysed by 4-hydroxy-tetrahydrodipicolinate synthase: HPOKI898_02480.
4) (2S,4S)-4-Hydroxy-2,3,4,5-tetrahydrodipicolinate => 2,3,4,5-Tetrahydrodipicolinate. 2,3,4,5-Tetrahydrodipicolinate + NAD+ + H2O <=> (2S,4S)-4-Hydroxy-2,3,4,5-tetrahydrodipicolinate + NADH + H+ (R04198, EC 1.17.1.8). Catalysed by 4-hydroxy-tetrahydrodipicolinate reductase: HPOKI898_04495. Alternatively: 2,3,4,5-Tetrahydrodipicolinate + NADP+ + H2O <=> (2S,4S)-4-Hydroxy-2,3,4,5-tetrahydrodipicolinate + NADPH + H+ (R04199, EC 1.17.1.8). Catalysed by 4-hydroxy-tetrahydrodipicolinate reductase: HPOKI898_04495.
5) 2,3,4,5-Tetrahydrodipicolinate => N-Succinyl-2-L-amino-6-oxoheptanedioate. Succinyl-CoA + 2,3,4,5-Tetrahydrodipicolinate + H2O <=> CoA + N-Succinyl-2-L-amino-6-oxoheptanedioate (R04365, EC 2.3.1.117). Catalysed by 2,3,4,5-tetrahydropyridine-2,6-dicarboxylate N-succinyltransferase: HPOKI898_03885.
6) N-Succinyl-2-L-amino-6-oxoheptanedioate => N-Succinyl-LL-2,6-diaminoheptanedioate. Reaction R04475.
7) N-Succinyl-LL-2,6-diaminoheptanedioate => LL-2,6-Diaminoheptanedioate. N-Succinyl-LL-2,6-diaminoheptanedioate + H2O <=> Succinate + LL-2,6-Diaminoheptanedioate (R02734, EC 3.5.1.18). Catalysed by succinyl-diaminopimelate desuccinylase: HPOKI898_01360.
8) LL-2,6-Diaminoheptanedioate <=> meso-2,6-Diaminoheptanedioate (R02735, EC 5.1.1.7). Catalysed by diaminopimelate epimerase: HPOKI898_04185.
9) meso-2,6-Diaminoheptanedioate => L-Lysine. meso-2,6-Diaminoheptanedioate <=> L-Lysine + CO2 (R00451, EC 4.1.1.20). Catalysed by diaminopimelate decarboxylase: HPOKI898_01755.

[Glycolysis, core module involving three-carbon compounds (module M00002, partly present)]
1) Glycerone phosphate <=> D-Glyceraldehyde 3-phosphate. D-Glyceraldehyde 3-phosphate <=> Glycerone phosphate (R01015, EC 5.3.1.1). Catalysed by triosephosphate isomerase (TIM): HPOKI898_01270.
2) D-Glyceraldehyde 3-phosphate <=> 3-Phospho-D-glyceroyl phosphate. D-Glyceraldehyde 3-phosphate + Orthophosphate + NAD+ <=> 3-Phospho-D-glyceroyl phosphate + NADH + H+ (R01061, EC 1.2.1.12). Catalysed by glyceraldehyde 3-phosphate dehydrogenase (phosphorylating): HPOKI898_04810, HPOKI898_07120.
3) 3-Phospho-D-glyceroyl phosphate <=> 3-Phospho-D-glycerate. ATP + 3-Phospho-D-glycerate <=> ADP + 3-Phospho-D-glyceroyl phosphate (R01512, EC 2.7.2.3). Catalysed by phosphoglycerate kinase: pgk (HPOKI898_07115).
4) 3-Phospho-D-glycerate <=> 2-Phospho-D-glycerate. 2-Phospho-D-glycerate <=> 3-Phospho-D-glycerate (R01518, EC 5.4.2.12). Catalysed by 2,3-bisphosphoglycerate-independent phosphoglycerate mutase: HPOKI898_05100.
5) 2-Phospho-D-glycerate <=> Phosphoenolpyruvate. 2-Phospho-D-glycerate <=> Phosphoenolpyruvate + H2O (R00658, EC 4.2.1.11). Catalysed by enolase 1/2/3: eno (HPOKI898_01080).
6) Phosphoenolpyruvate => Pyruvate. Reaction R00200.

[Tyrosine biosynthesis, chorismate => HPP => tyrosine (module M00025, partly present)]
1) Chorismate <=> Prephenate (R01715, EC 5.4.99.5). Catalysed by chorismate mutase: HPOKI898_01760.
2) Prephenate => 3-(4-Hydroxyphenyl)pyruvate. Prephenate + NAD+ <=> 3-(4-Hydroxyphenyl)pyruvate + CO2 + NADH + H+ (R01728, EC 1.3.1.12). Catalysed by prephenate dehydrogenase: HPOKI898_00385.
3) 3-(4-Hydroxyphenyl)pyruvate => L-Tyrosine. L-Tyrosine + 2-Oxoglutarate <=> 3-(4-Hydroxyphenyl)pyruvate + L-Glutamate (R00734, EC 2.6.1.1). Catalysed by aspartate aminotransferase: HPOKI898_03660.

[Serine biosynthesis, glycerate-3P => serine (module M00020, partly present)]
1) 3-Phospho-D-glycerate <=> 3-Phosphonooxypyruvate. 3-Phospho-D-glycerate + NAD+ <=> 3-Phosphonooxypyruvate + NADH + H+ (R01513, EC 1.1.1.95). Catalysed by D-3-phosphoglycerate dehydrogenase / 2-oxoglutarate reductase: HPOKI898_05560.
2) 3-Phosphonooxypyruvate <=> O-Phospho-L-serine. Reaction R04173.
3) O-Phospho-L-serine => L-Serine. O-Phospho-L-serine + H2O <=> L-Serine + Orthophosphate (R00582, EC 3.1.3.3). Catalysed by phosphoserine phosphatase: HPOKI898_03750.

[Further reactions]
- 3-Methyl-2-oxobutanoic acid <=> L-Valine. L-Valine + 2-Oxoglutarate <=> 3-Methyl-2-oxobutanoic acid + L-Glutamate (R01214, EC 2.6.1.42). Catalysed by branched-chain amino acid aminotransferase: HPOKI898_07435.
- (S)-3-Methyl-2-oxopentanoic acid <=> L-Isoleucine. L-Isoleucine + 2-Oxoglutarate <=> (S)-3-Methyl-2-oxopentanoic acid + L-Glutamate (R02199, EC 2.6.1.42). Catalysed by branched-chain amino acid aminotransferase: HPOKI898_07435.
- L-Cystathionine => L-Homocysteine. L-Cystathionine + H2O <=> L-Homocysteine + Ammonia + Pyruvate (R01286, EC 4.4.1.13). Catalysed by cysteine-S-conjugate beta-lyase: HPOKI898_00835.
- L-Methionine => S-Adenosyl-L-methionine. Orthophosphate + Diphosphate + S-Adenosyl-L-methionine <=> ATP + L-Methionine + H2O (R00177, EC 2.5.1.6). Catalysed by S-adenosylmethionine synthetase: HPOKI898_01285.
- S-Ribosyl-L-homocysteine => L-Homocysteine. S-Ribosyl-L-homocysteine <=> (S)-4,5-Dihydroxypentane-2,3-dione + L-Homocysteine (R01291, EC 4.4.1.21). Catalysed by S-ribosylhomocysteine lyase: HPOKI898_00830.
- L-Arginine => L-Ornithine + Urea. L-Arginine + H2O <=> L-Ornithine + Urea (R00551, EC 3.5.3.1). Catalysed by arginase: HPOKI898_07815.
- D-Fructose 1,6-bisphosphate <=> D-Glyceraldehyde 3-phosphate. D-Fructose 1,6-bisphosphate <=> Glycerone phosphate + D-Glyceraldehyde 3-phosphate (R01068, EC 4.1.2.13). Catalysed by fructose-bisphosphate aldolase, class II: HPOKI898_01195.
- (S)-1-Pyrroline-5-carboxylate => L-Proline. L-Proline + NADP+ <=> (S)-1-Pyrroline-5-carboxylate + NADPH + H+ (R01251, EC 1.5.1.2). Catalysed by pyrroline-5-carboxylate reductase: HPOKI898_06105.
- Phenylpyruvate => L-Phenylalanine. L-Phenylalanine + 2-Oxoglutarate <=> Phenylpyruvate + L-Glutamate (R00694, EC 2.6.1.1). Catalysed by aspartate aminotransferase: HPOKI898_03660.
- D-Ribose 5-phosphate => 5-Phospho-alpha-D-ribose 1-diphosphate. ATP + D-Ribose 5-phosphate <=> AMP + 5-Phospho-alpha-D-ribose 1-diphosphate (R01049, EC 2.7.6.1). Catalysed by ribose-phosphate pyrophosphokinase: HPOKI898_03340.
- L-Aspartate <=> Oxaloacetate. L-Aspartate + 2-Oxoglutarate <=> Oxaloacetate + L-Glutamate (R00355, EC 2.6.1.1). Catalysed by aspartate aminotransferase: HPOKI898_03660.
- L-Glutamate => L-Glutamine. ATP + L-Glutamate + Ammonia <=> ADP + Orthophosphate + L-Glutamine (R00253, EC 6.3.1.2). Catalysed by glutamine synthetase: glnA (HPOKI898_04480).
- Glycine <=> L-Serine. 5,10-Methylenetetrahydrofolate + Glycine + H2O <=> Tetrahydrofolate + L-Serine (R00945, EC 2.1.2.1). Catalysed by glycine hydroxymethyltransferase: HPOKI898_01230.
- L-Serine => Pyruvate. L-Serine <=> Pyruvate + Ammonia (R00220, EC 4.3.1.17). Catalysed by L-serine dehydratase: HPOKI898_00955.
- (S)-1-Pyrroline-5-carboxylate => L-Proline. L-Proline + NAD+ <=> (S)-1-Pyrroline-5-carboxylate + NADH + H+ (R01248, EC 1.5.1.2). Catalysed by pyrroline-5-carboxylate reductase: HPOKI898_06105.
- O-Phospho-L-serine => L-Cysteine. O-Phospho-L-serine + Hydrogen sulfide <=> L-Cysteine + Orthophosphate (R07274, EC 2.5.1.47). Catalysed by cysteine synthase: HPOKI898_00840.
- L-Leucine <=> 4-Methyl-2-oxopentanoate. L-Leucine + 2-Oxoglutarate <=> 4-Methyl-2-oxopentanoate + L-Glutamate (R01090, EC 2.6.1.42). Catalysed by branched-chain amino acid aminotransferase: HPOKI898_07435.

[Modules complete in this genome]
- Cysteine biosynthesis, serine => cysteine (M00021)
- Shikimate pathway, phosphoenolpyruvate + erythrose-4P => chorismate (M00022)
- Tryptophan biosynthesis, chorismate => tryptophan (M00023)
- Citrate cycle, first carbon oxidation, oxaloacetate => 2-oxoglutarate (M00010)
- PRPP biosynthesis, ribose-5P => PRPP (M00005)
- Pentose phosphate pathway, non-oxidative phase, fructose-6P => ribose-5P (M00007)
- Threonine biosynthesis, aspartate => homoserine => threonine (M00018)
